# Microbial metabolism in diverse environments - Chryseobacterium gotjawalense (part 2 of 2)
KEGG pathway chrc01120
Organism: Chryseobacterium gotjawalense (Prokaryotes > Bacteria > Bacteroidota > Chryseobacterium)
Projected from a reference pathway through KEGG orthologs, so not all of it need apply to this organism.

Further reactions:
- Fumarate + Acetoacetate <=> 4-Fumarylacetoacetate. Acetoacetate + Fumarate <=> 4-Fumarylacetoacetate + H2O (R01364, EC 3.7.1.2). Catalysed by fumarylacetoacetase: fahA (QGN23_07485).
- (S)-Malate <=> Glyoxylate. (S)-Malate + CoA <=> Acetyl-CoA + H2O + Glyoxylate (R00472, EC 2.3.3.9). Catalysed by malate synthase: aceB (QGN23_14405).
- Pyruvate <=> Phosphoenolpyruvate. ATP + Pyruvate <=> ADP + Phosphoenolpyruvate (R00200, EC 2.7.1.40). Catalysed by pyruvate kinase: pyk (QGN23_11550).
- Pyruvate <=> Acetyl-CoA. Pyruvate + CoA + NAD+ <=> Acetyl-CoA + CO2 + NADH + H+ (R00209, EC 1.2.1.104). Catalysed by pyruvate dehydrogenase E1 component subunit alpha: pdhA (QGN23_03040); pyruvate dehydrogenase E1 component subunit beta: QGN23_14540; dihydrolipoyl dehydrogenase: lpdA (QGN23_03275), lpdA (QGN23_05345); pyruvate dehydrogenase E2 component (dihydrolipoyllysine-residue acetyltransferase): QGN23_03035.
- Succinate semialdehyde <=> Succinate. Succinate semialdehyde + NAD+ + H2O <=> Succinate + NADH + H+ (R00713, EC 1.2.1.16). Catalysed by succinate-semialdehyde dehydrogenase / glutarate-semialdehyde dehydrogenase: QGN23_12995.
- Succinate semialdehyde <=> Succinate. Succinate semialdehyde + NADP+ + H2O <=> Succinate + NADPH + H+ (R00714, EC 1.2.1.16, 1.2.1.79). Catalysed by succinate-semialdehyde dehydrogenase / glutarate-semialdehyde dehydrogenase: QGN23_12995.
- (S)-3-Hydroxybutanoyl-CoA <=> Acetoacetyl-CoA. (S)-3-Hydroxybutanoyl-CoA + NADP+ <=> Acetoacetyl-CoA + NADPH + H+ (R01976, EC 1.1.1.157). Catalysed by 3-hydroxybutyryl-CoA dehydrogenase: QGN23_04025, QGN23_12125.
- 4-Methylcatechol <=> 3-Methyl-cis,cis-hexadienedioate. 4-Methylcatechol + Oxygen <=> 3-Methyl-cis,cis-hexadienedioate (R05299, EC 1.13.11.1). Catalysed by catechol 1,2-dioxygenase: catA.
- 3-Methyl-cis,cis-hexadienedioate <=> 3-Methylmuconolactone (R09229, EC 5.5.1.1). Catalysed by muconate cycloisomerase: QGN23_05740.
- 2-Oxoglutarate <=> Succinyl-CoA. 2-Oxoglutarate + CoA + NAD+ <=> Succinyl-CoA + CO2 + NADH + H+ (R08549, EC 1.2.1.105). Catalysed by 2-oxoglutarate dehydrogenase E1 component: QGN23_05100; dihydrolipoyl dehydrogenase: lpdA; 2-oxoglutarate dehydrogenase E2 component (dihydrolipoamide succinyltransferase): QGN23_01925, odhB (QGN23_05090).
- L-Glutamate <=> L-Glutamyl-tRNA(Glu). tRNA(Glu) + L-Glutamate + ATP <=> L-Glutamyl-tRNA(Glu) + Diphosphate + AMP (R05578, EC 6.1.1.17, 6.1.1.24). Catalysed by glutamyl-tRNA synthetase: gltX (QGN23_12480).
- L-Glutamyl-tRNA(Glu) <=> (S)-4-Amino-5-oxopentanoate. L-Glutamyl-tRNA(Glu) + NADPH + H+ <=> (S)-4-Amino-5-oxopentanoate + tRNA(Glu) + NADP+ (R04109, EC 1.2.1.70). Catalysed by glutamyl-tRNA reductase: hemA (QGN23_10495).
- (S)-4-Amino-5-oxopentanoate <=> 5-Aminolevulinate. 5-Aminolevulinate <=> (S)-4-Amino-5-oxopentanoate (R02272, EC 5.4.3.8). Catalysed by glutamate-1-semialdehyde 2,1-aminomutase: hemL (QGN23_12950).
- 5-Aminolevulinate <=> Porphobilinogen. 2 5-Aminolevulinate <=> Porphobilinogen + 2 H2O (R00036, EC 4.2.1.24). Catalysed by porphobilinogen synthase: hemB (QGN23_06800).
- Porphobilinogen <=> Hydroxymethylbilane. 4 Porphobilinogen + H2O <=> Hydroxymethylbilane + 4 Ammonia (R00084, EC 2.5.1.61). Catalysed by hydroxymethylbilane synthase: hemC (QGN23_10490).
- Hydroxymethylbilane <=> Uroporphyrinogen III. Hydroxymethylbilane <=> Uroporphyrinogen III + H2O (R03165, EC 4.2.1.75). Catalysed by uroporphyrinogen-III synthase: QGN23_10485, QGN23_10725.
- Isocitrate <=> Glyoxylate. Isocitrate <=> Succinate + Glyoxylate (R00479, EC 4.1.3.1). Catalysed by isocitrate/methylisocitrate lyase: aceA.
- 3-Phospho-D-glycerate <=> 3-Phosphonooxypyruvate. 3-Phospho-D-glycerate + NAD+ <=> 3-Phosphonooxypyruvate + NADH + H+ (R01513, EC 1.1.1.95). Catalysed by D-3-phosphoglycerate dehydrogenase / 2-oxoglutarate reductase: QGN23_05305, QGN23_09065, QGN23_14815.
- D-Fructose 6-phosphate <=> D-Erythrose 4-phosphate. D-Fructose 6-phosphate + Orthophosphate <=> Acetyl phosphate + D-Erythrose 4-phosphate + H2O (R00761, EC 4.1.2.22). Catalysed by xylulose-5-phosphate/fructose-6-phosphate phosphoketolase: QGN23_06370.
- D-Ribose 5-phosphate <=> 5-Phospho-alpha-D-ribose 1-diphosphate. ATP + D-Ribose 5-phosphate <=> AMP + 5-Phospho-alpha-D-ribose 1-diphosphate (R01049, EC 2.7.6.1). Catalysed by ribose-phosphate pyrophosphokinase: QGN23_10570.
- L-Serine <=> O-Acetyl-L-serine. L-Serine + Acetyl-CoA <=> O-Acetyl-L-serine + CoA (R00586, EC 2.3.1.30). Catalysed by serine O-acetyltransferase: QGN23_08715, QGN23_12910.
- Hydrogen sulfide + O-Acetyl-L-serine <=> Acetate + L-Cysteine. O-Acetyl-L-serine + Hydrogen sulfide <=> L-Cysteine + Acetate (R00897, EC 2.5.1.47). Catalysed by cysteine synthase: cysK (QGN23_12905).
- L-Serine <=> 5,10-Methylenetetrahydromethanopterin. L-Serine + 5,6,7,8-Tetrahydromethanopterin <=> 5,10-Methylenetetrahydromethanopterin + Glycine + H2O (R09099, EC 2.1.2.1). Catalysed by glycine hydroxymethyltransferase: glyA.
- 2-Phospho-D-glycerate <=> 3-Phospho-D-glycerate (R01518, EC 5.4.2.11, 5.4.2.12). Catalysed by 2,3-bisphosphoglycerate-dependent phosphoglycerate mutase: QGN23_05820; 2,3-bisphosphoglycerate-independent phosphoglycerate mutase: gpmI (QGN23_02625).
- alpha-D-Glucose 6-phosphate <=> beta-D-Fructose 6-phosphate (R02740, EC 5.3.1.9). Catalysed by glucose-6-phosphate isomerase: pgi.
- Toluate <=> cis-1,2-Dihydroxy-4-methylcyclohexa-3,5-diene-1-carboxylate. Toluate + Oxygen + NADPH + H+ <=> cis-1,2-Dihydroxy-4-methylcyclohexa-3,5-diene-1-carboxylate + NADP+ (R05291, EC 1.14.12.-). Catalysed by benzoate/toluate 1,2-dioxygenase subunit alpha: QGN23_05725; benzoate/toluate 1,2-dioxygenase subunit beta: benB; benzoate/toluate 1,2-dioxygenase reductase component: benC, QGN23_14155.
- cis-1,2-Dihydroxy-4-methylcyclohexa-3,5-diene-1-carboxylate <=> 4-Methylcatechol. cis-1,2-Dihydroxy-4-methylcyclohexa-3,5-diene-1-carboxylate + NADP+ <=> 4-Methylcatechol + CO2 + NADPH + H+ (R05293, EC 1.3.1.67). Catalysed by dihydroxycyclohexadiene carboxylate dehydrogenase: QGN23_05710.
- Homogentisate <=> 4-Maleylacetoacetate. Homogentisate + Oxygen <=> 4-Maleylacetoacetate (R02519, EC 1.13.11.5). Catalysed by homogentisate 1,2-dioxygenase: QGN23_07460.
- Benzoate <=> (1R,6S)-1,6-Dihydroxycyclohexa-2,4-diene-1-carboxylate. Benzoate + NADPH + H+ + Oxygen <=> (1R,6S)-1,6-Dihydroxycyclohexa-2,4-diene-1-carboxylate + NADP+ (R05622, EC 1.14.12.10). Catalysed by benzoate/toluate 1,2-dioxygenase subunit alpha: QGN23_05725; benzoate/toluate 1,2-dioxygenase subunit beta: benB; benzoate/toluate 1,2-dioxygenase reductase component: benC, QGN23_14155.
- L-Aspartate 4-semialdehyde <=> (2S,4S)-4-Hydroxy-2,3,4,5-tetrahydrodipicolinate. L-Aspartate 4-semialdehyde + Pyruvate <=> (2S,4S)-4-Hydroxy-2,3,4,5-tetrahydrodipicolinate + H2O (R10147, EC 4.3.3.7). Catalysed by 4-hydroxy-tetrahydrodipicolinate synthase: dapA (QGN23_06525).
- 3-Hydroxypimeloyl-CoA <=> 3-Oxopimeloyl-CoA. 3-Hydroxypimeloyl-CoA + NAD+ <=> 3-Oxopimeloyl-CoA + NADH + H+ (R05305, EC 1.1.1.35). Catalysed by 3-hydroxyacyl-CoA dehydrogenase: QGN23_03650.
- 3-Oxopimeloyl-CoA <=> Glutaryl-CoA. 3-Oxopimeloyl-CoA + CoA <=> Glutaryl-CoA + Acetyl-CoA (R05586, EC 2.3.1.16). Catalysed by acetyl-CoA acyltransferase: QGN23_03660.
- 5-Hydroxyisourate <=> 5-Hydroxy-2-oxo-4-ureido-2,5-dihydro-1H-imidazole-5-carboxylate. 5-Hydroxyisourate + H2O <=> 5-Hydroxy-2-oxo-4-ureido-2,5-dihydro-1H-imidazole-5-carboxylate (R06601, EC 3.5.2.17). Catalysed by 5-hydroxyisourate hydrolase: uraH (QGN23_04180).
- Urea <=> HCO3- + Ammonia. Urea + 2 H2O <=> HCO3- + 2 Ammonia (R13420, EC 3.5.1.5). Catalysed by urease subunit alpha: ureC (QGN23_13950); urease subunit beta: ureB (QGN23_13955); urease subunit gamma: ureA (QGN23_13960).
- Ammonia <=> L-Glutamine. ATP + L-Glutamate + Ammonia <=> ADP + Orthophosphate + L-Glutamine (R00253, EC 6.3.1.2). Catalysed by glutamine synthetase: QGN23_10530.
- 3'-Phosphoadenylyl sulfate <=> Adenylyl sulfate. 3'-Phosphoadenylyl sulfate + H2O <=> Adenylyl sulfate + Orthophosphate (R00508, EC 3.1.3.7). Catalysed by bifunctional oligoribonuclease and PAP phosphatase NrnA: QGN23_12500.
- Thiosulfate <=> Sulfite. Thiosulfate + Cyanide ion <=> Sulfite + Thiocyanate (R01931, EC 2.8.1.1). Catalysed by thiosulfate sulfurtransferase: QGN23_01980, QGN23_06215, QGN23_09340, QGN23_09360.
- UDP-glucose <=> UDP-glucuronate. UDP-glucose + H2O + 2 NAD+ <=> UDP-glucuronate + 2 NADH + 2 H+ (R00286, EC 1.1.1.22). Catalysed by UDPglucose 6-dehydrogenase: QGN23_08630.
- Ethanol <=> Acetaldehyde. Ethanol + NADP+ <=> Acetaldehyde + NADPH + H+ (R00746, EC 1.1.1.2). Catalysed by alcohol dehydrogenase (NADP+): QGN23_12180.
- Ethanol <=> Acetaldehyde. Ethanol + NAD+ <=> Acetaldehyde + NADH + H+ (R00754, EC 1.1.1.1). Catalysed by alcohol dehydrogenase, propanol-preferring: QGN23_02895, QGN23_04280.
- D-Fructose 1-phosphate <=> Glycerone phosphate. D-Fructose 1-phosphate <=> Glycerone phosphate + D-Glyceraldehyde (R02568, EC 4.1.2.13). Catalysed by fructose-bisphosphate aldolase, class I: QGN23_06360; fructose-bisphosphate aldolase, class II: fbaA.
- beta-D-Glucose <=> D-Glucono-1,5-lactone. beta-D-Glucose + NAD+ <=> D-Glucono-1,5-lactone + NADH + H+ (R01520, EC 1.1.1.47). Catalysed by glucose 1-dehydrogenase: QGN23_00850.
- beta-D-Glucose <=> D-Glucono-1,5-lactone. beta-D-Glucose + NADP+ <=> D-Glucono-1,5-lactone + NADPH + H+ (R01521, EC 1.1.1.47). Catalysed by glucose 1-dehydrogenase: QGN23_00850.
- beta-D-Glucose <=> beta-D-Glucose 6-phosphate. ATP + beta-D-Glucose <=> ADP + beta-D-Glucose 6-phosphate (R01600, EC 2.7.1.2). Catalysed by glucokinase: QGN23_01990, glk (QGN23_06265); glucokinase: QGN23_09705.
- alpha-D-Glucose <=> alpha-D-Glucose 6-phosphate. ATP + alpha-D-Glucose <=> ADP + alpha-D-Glucose 6-phosphate (R01786, EC 2.7.1.2). Catalysed by glucokinase: QGN23_01990, glk; glucokinase: QGN23_09705.
- D-Glucose 1-phosphate <=> alpha-D-Glucose 6-phosphate (R00959, EC 5.4.2.2). Catalysed by phosphoglucomutase: QGN23_02225.
- Pyridoxamine <=> Pyridoxal. Pyridoxamine + H2O + Oxygen <=> Pyridoxal + Ammonia + Hydrogen peroxide (R01710, EC 1.4.3.5). Catalysed by pyridoxamine 5'-phosphate oxidase: pdxH (QGN23_14580).
- Pyridoxine <=> Pyridoxal. Pyridoxine + Oxygen <=> Pyridoxal + Hydrogen peroxide (R01711, EC 1.4.3.5). Catalysed by pyridoxamine 5'-phosphate oxidase: pdxH.
- L-Threonine <=> Glycine. L-Threonine <=> Glycine + Acetaldehyde (R00751, EC 4.1.2.48). Catalysed by threonine aldolase: QGN23_10840.
- L-Homoserine <=> L-Aspartate 4-semialdehyde. L-Homoserine + NAD+ <=> L-Aspartate 4-semialdehyde + NADH + H+ (R01773, EC 1.1.1.3). Catalysed by bifunctional aspartokinase / homoserine dehydrogenase 1: QGN23_07930.
- L-Homoserine <=> L-Aspartate 4-semialdehyde. L-Homoserine + NADP+ <=> L-Aspartate 4-semialdehyde + NADPH + H+ (R01775, EC 1.1.1.3). Catalysed by bifunctional aspartokinase / homoserine dehydrogenase 1: QGN23_07930.
- LL-2,6-Diaminoheptanedioate <=> meso-2,6-Diaminoheptanedioate (R02735, EC 5.1.1.7). Catalysed by diaminopimelate epimerase: dapF (QGN23_00425).
- meso-2,6-Diaminoheptanedioate <=> L-Lysine. meso-2,6-Diaminoheptanedioate <=> L-Lysine + CO2 (R00451, EC 4.1.1.20). Catalysed by diaminopimelate decarboxylase: lysA (QGN23_09420).
- D-Allose 6-phosphate <=> D-Allulose 6-phosphate (R09030, EC 5.3.1.6). Catalysed by ribose 5-phosphate isomerase B: QGN23_06325, rpiB.
- 3-Hydroxy-3-(4-methylpent-3-en-1-yl)glutaryl-CoA <=> 7-Methyl-3-oxo-6-octenoyl-CoA. 3-Hydroxy-3-(4-methylpent-3-en-1-yl)glutaryl-CoA <=> 7-Methyl-3-oxo-6-octenoyl-CoA + Acetate (R08090, EC 4.1.3.4). Catalysed by hydroxymethylglutaryl-CoA lyase: QGN23_09290.
- 7-Methyl-3-oxo-6-octenoyl-CoA <=> 5-Methylhex-4-enoyl-CoA + Acetyl-CoA. 7-Methyl-3-oxo-6-octenoyl-CoA + CoA <=> 5-Methylhex-4-enoyl-CoA + Acetyl-CoA (R08091, EC 2.3.1.16). Catalysed by acetyl-CoA acyltransferase: QGN23_03660.
- 5-Methyl-3-oxo-4-hexenoyl-CoA <=> 3-Methylcrotonyl-CoA. 5-Methyl-3-oxo-4-hexenoyl-CoA + CoA <=> 3-Methylcrotonyl-CoA + Acetyl-CoA (R08095, EC 2.3.1.16). Catalysed by acetyl-CoA acyltransferase: QGN23_03660.
- O-Phospho-L-serine <=> 3-Phosphonooxypyruvate. O-Phospho-L-serine + 2-Oxoglutarate <=> 3-Phosphonooxypyruvate + L-Glutamate (R04173, EC 2.6.1.52). Catalysed by phosphoserine aminotransferase: serC (QGN23_05300).
- 2,3,4,5-Tetrahydrodipicolinate <=> (2S,4S)-4-Hydroxy-2,3,4,5-tetrahydrodipicolinate. 2,3,4,5-Tetrahydrodipicolinate + NAD+ + H2O <=> (2S,4S)-4-Hydroxy-2,3,4,5-tetrahydrodipicolinate + NADH + H+ (R04198, EC 1.17.1.8). Catalysed by 4-hydroxy-tetrahydrodipicolinate reductase: dapB (QGN23_05190).
- 2,3,4,5-Tetrahydrodipicolinate <=> (2S,4S)-4-Hydroxy-2,3,4,5-tetrahydrodipicolinate. 2,3,4,5-Tetrahydrodipicolinate + NADP+ + H2O <=> (2S,4S)-4-Hydroxy-2,3,4,5-tetrahydrodipicolinate + NADPH + H+ (R04199, EC 1.17.1.8). Catalysed by 4-hydroxy-tetrahydrodipicolinate reductase: dapB.
- 3-Chloro-cis,cis-muconate <=> Protoanemonin. 3-Chloro-cis,cis-muconate <=> Protoanemonin + Hydrochloric acid + CO2 (R05390, EC 5.5.1.1). Catalysed by muconate cycloisomerase: QGN23_05740.
- 2,3,4,5-Tetrahydrodipicolinate <=> N-Succinyl-2-L-amino-6-oxoheptanedioate. Succinyl-CoA + 2,3,4,5-Tetrahydrodipicolinate + H2O <=> CoA + N-Succinyl-2-L-amino-6-oxoheptanedioate (R04365, EC 2.3.1.117). Catalysed by 2,3,4,5-tetrahydropyridine-2,6-dicarboxylate N-succinyltransferase: QGN23_04725.
- N-Succinyl-LL-2,6-diaminoheptanedioate <=> N-Succinyl-2-L-amino-6-oxoheptanedioate. N-Succinyl-LL-2,6-diaminoheptanedioate + 2-Oxoglutarate <=> N-Succinyl-2-L-amino-6-oxoheptanedioate + L-Glutamate (R04475, EC 2.6.1.17). Catalysed by acetylornithine/N-succinyldiaminopimelate aminotransferase: QGN23_05460, QGN23_14560.
- Chloroacetaldehyde <=> Chloroacetic acid. Chloroacetaldehyde + NAD+ + H2O <=> Chloroacetic acid + NADH + H+ (R05286, EC 1.2.1.3). Catalysed by aldehyde dehydrogenase (NAD+): QGN23_05045, QGN23_06765.
- 4-Methylmuconolactone <=> 3-Methyl-cis,cis-hexadienedioate (R05300, EC 5.5.1.1). Catalysed by muconate cycloisomerase: QGN23_05740.
- trans-3-Chloro-2-propene-1-ol <=> trans-3-Chloroallyl aldehyde. trans-3-Chloro-2-propene-1-ol + NAD+ <=> trans-3-Chloroallyl aldehyde + NADH + H+ (R05233, EC 1.1.1.1). Catalysed by alcohol dehydrogenase, propanol-preferring: QGN23_02895, QGN23_04280.
- trans-3-Chloroallyl aldehyde <=> trans-3-Chloroacrylic acid. trans-3-Chloroallyl aldehyde + H2O <=> trans-3-Chloroacrylic acid + 2 H+ (R05237, EC 1.2.1.3). Catalysed by aldehyde dehydrogenase (NAD+): QGN23_05045, QGN23_06765.
- cis-3-Chloro-2-propene-1-ol <=> cis-3-Chloroallyl aldehyde. cis-3-Chloro-2-propene-1-ol + NAD+ <=> cis-3-Chloroallyl aldehyde + NADH + H+ (R05234, EC 1.1.1.1). Catalysed by alcohol dehydrogenase, propanol-preferring: QGN23_02895, QGN23_04280.
- cis-3-Chloroallyl aldehyde <=> cis-3-Chloroacrylic acid. cis-3-Chloroallyl aldehyde + H2O <=> cis-3-Chloroacrylic acid + 2 H+ (R05238, EC 1.2.1.3). Catalysed by aldehyde dehydrogenase (NAD+): QGN23_05045, QGN23_06765.
- Hydroxylaminobenzene <=> 2-Aminophenol. 2-Aminophenol <=> Hydroxylaminobenzene (R05383, EC 5.4.4.1). Catalysed by (hydroxyamino)benzene mutase: QGN23_00745.
- Benzoylacetyl-CoA <=> Benzoyl-CoA. Benzoylacetyl-CoA + CoA <=> Benzoyl-CoA + Acetyl-CoA (R05506, EC 2.3.1.16). Catalysed by acetyl-CoA acyltransferase: QGN23_03660.
- 4-Chlorocatechol <=> 3-Chloro-cis,cis-muconate. 4-Chlorocatechol + Oxygen <=> 3-Chloro-cis,cis-muconate (R04258, EC 1.13.11.1). Catalysed by catechol 1,2-dioxygenase: catA.
- Trimethylamine N-oxide <=> Trimethylamine. Trimethylamine + NADPH + H+ + Oxygen <=> Trimethylamine N-oxide + NADP+ + H2O (R05623, EC 1.14.13.148). Catalysed by trimethylamine monooxygenase: QGN23_14245.
- 1-Hydroxymethylnaphthalene <=> 1-Naphthaldehyde. 1-Hydroxymethylnaphthalene + NAD+ <=> 1-Naphthaldehyde + NADH + H+ (R06917, EC 1.1.1.1). Catalysed by alcohol dehydrogenase, propanol-preferring: QGN23_02895, QGN23_04280.
- (2-Naphthyl)methanol <=> 2-Naphthaldehyde. (2-Naphthyl)methanol + NAD+ <=> 2-Naphthaldehyde + NADH + H+ (R06927, EC 1.1.1.1). Catalysed by alcohol dehydrogenase, propanol-preferring: QGN23_02895, QGN23_04280.
- Trinitrotoluene <=> 4-Hydroxylamino-2,6-dinitrotoluene. Trinitrotoluene + 2 NADPH + 2 H+ <=> 4-Hydroxylamino-2,6-dinitrotoluene + 2 NADP+ + H2O (R08014, EC 1.-.-.-). Catalysed by N-ethylmaleimide reductase: QGN23_00800.
- Trinitrotoluene <=> 4-Hydroxylamino-2,6-dinitrotoluene. Trinitrotoluene + 2 NADH + 2 H+ <=> 4-Hydroxylamino-2,6-dinitrotoluene + 2 NAD+ + H2O (R08017, EC 1.-.-.-). Catalysed by N-ethylmaleimide reductase: QGN23_00800.
- Trinitrotoluene <=> 2-Hydroxylamino-4,6-dinitrotoluene. Trinitrotoluene + 2 NADH + 2 H+ <=> 2-Hydroxylamino-4,6-dinitrotoluene + 2 NAD+ + H2O (R08042, EC 1.-.-.-). Catalysed by N-ethylmaleimide reductase: QGN23_00800.
- 2-Fluorobenzoate <=> 2-Fluorocyclohexadiene-cis,cis-1,2-diol-1-carboxylate. 2-Fluorobenzoate + NADH + H+ + Oxygen <=> 2-Fluorocyclohexadiene-cis,cis-1,2-diol-1-carboxylate + NAD+ (R08100, EC 1.14.12.10). Catalysed by benzoate/toluate 1,2-dioxygenase subunit alpha: QGN23_05725; benzoate/toluate 1,2-dioxygenase subunit beta: benB; benzoate/toluate 1,2-dioxygenase reductase component: benC, QGN23_14155.
- 2-Fluorobenzoate <=> 6-Fluorocyclohexadiene-cis,cis-1,2-diol-1-carboxylate. 2-Fluorobenzoate + NADH + H+ + Oxygen <=> 6-Fluorocyclohexadiene-cis,cis-1,2-diol-1-carboxylate + NAD+ (R08101, EC 1.14.12.10). Catalysed by benzoate/toluate 1,2-dioxygenase subunit alpha: QGN23_05725; benzoate/toluate 1,2-dioxygenase subunit beta: benB; benzoate/toluate 1,2-dioxygenase reductase component: benC, QGN23_14155.
- 3-Fluorocatechol <=> 2-Fluoro-cis,cis-muconate. 3-Fluorocatechol + Oxygen <=> 2-Fluoro-cis,cis-muconate (R08114, EC 1.13.11.1). Catalysed by catechol 1,2-dioxygenase: catA.
- 4-Fluorocatechol <=> 3-Fluoro-cis,cis-muconate. 4-Fluorocatechol + Oxygen <=> 3-Fluoro-cis,cis-muconate (R08115, EC 1.13.11.1). Catalysed by catechol 1,2-dioxygenase: catA.
- 3-Fluoro-cis,cis-muconate <=> 4-Fluoromuconolactone (R08116, EC 5.5.1.1). Catalysed by muconate cycloisomerase: QGN23_05740.
- 3-Fluorobenzoate <=> 3-Fluorocyclohexadiene-cis,cis-1,2-diol-1-carboxylate. 3-Fluorobenzoate + NADH + Oxygen + H+ <=> 3-Fluorocyclohexadiene-cis,cis-1,2-diol-1-carboxylate + NAD+ (R08108, EC 1.14.12.10). Catalysed by benzoate/toluate 1,2-dioxygenase subunit alpha: QGN23_05725; benzoate/toluate 1,2-dioxygenase subunit beta: benB; benzoate/toluate 1,2-dioxygenase reductase component: benC, QGN23_14155.
- 3-Fluorocyclohexadiene-cis,cis-1,2-diol-1-carboxylate <=> 3-Fluorocatechol. 3-Fluorocyclohexadiene-cis,cis-1,2-diol-1-carboxylate + NAD+ <=> 3-Fluorocatechol + NADH + CO2 + H+ (R08111, EC 1.3.1.25). Catalysed by dihydroxycyclohexadiene carboxylate dehydrogenase: QGN23_05710.
- 3-Fluorobenzoate <=> 5-Fluorocyclohexadiene-cis,cis-1,2-diol-1-carboxylate. 3-Fluorobenzoate + NADH + H+ + Oxygen <=> 5-Fluorocyclohexadiene-cis,cis-1,2-diol-1-carboxylate + NAD+ (R08109, EC 1.14.12.10). Catalysed by benzoate/toluate 1,2-dioxygenase subunit alpha: QGN23_05725; benzoate/toluate 1,2-dioxygenase subunit beta: benB; benzoate/toluate 1,2-dioxygenase reductase component: benC, QGN23_14155.
- 5-Fluorocyclohexadiene-cis,cis-1,2-diol-1-carboxylate <=> 4-Fluorocatechol. 5-Fluorocyclohexadiene-cis,cis-1,2-diol-1-carboxylate + NAD+ <=> 4-Fluorocatechol + NADH + CO2 + H+ (R08112, EC 1.3.1.25). Catalysed by dihydroxycyclohexadiene carboxylate dehydrogenase: QGN23_05710.
- 4-Fluorobenzoate <=> 4-Fluorocyclohexadiene-cis,cis-1,2-diol-1-carboxylate. 4-Fluorobenzoate + NADH + H+ + Oxygen <=> 4-Fluorocyclohexadiene-cis,cis-1,2-diol-1-carboxylate + NAD+ (R08110, EC 1.14.12.10). Catalysed by benzoate/toluate 1,2-dioxygenase subunit alpha: QGN23_05725; benzoate/toluate 1,2-dioxygenase subunit beta: benB; benzoate/toluate 1,2-dioxygenase reductase component: benC, QGN23_14155.
- 4-Fluorocyclohexadiene-cis,cis-1,2-diol-1-carboxylate <=> 4-Fluorocatechol. 4-Fluorocyclohexadiene-cis,cis-1,2-diol-1-carboxylate + NAD+ <=> 4-Fluorocatechol + NADH + CO2 + H+ (R08113, EC 1.3.1.25). Catalysed by dihydroxycyclohexadiene carboxylate dehydrogenase: QGN23_05710.
- Tetrachlorocatechol <=> Tetrachloro-cis,cis-muconate. Tetrachlorocatechol + Oxygen <=> Tetrachloro-cis,cis-muconate (R09134, EC 1.13.11.1). Catalysed by catechol 1,2-dioxygenase: catA.
- 3,24-Dioxocholest-4-en-26-oyl-CoA <=> 3-Oxochol-4-en-24-oyl-CoA. 3,24-Dioxocholest-4-en-26-oyl-CoA + CoA <=> 3-Oxochol-4-en-24-oyl-CoA + Propanoyl-CoA (R13467, EC 2.3.1.16). Catalysed by acetyl-CoA acyltransferase: QGN23_03660.
- 3,22-Dioxochol-4-en-24-oyl-CoA <=> 3-Oxopregnene-20-carboxyl-CoA. 3,22-Dioxochol-4-en-24-oyl-CoA + CoA <=> 3-Oxopregnene-20-carboxyl-CoA + Acetyl-CoA (R13471, EC 2.3.1.16). Catalysed by acetyl-CoA acyltransferase: QGN23_03660.
- 3-[(3aS,4S,5R,7aS)-5-Hydroxy-7a-methyl-1-oxooctahydro-1H-inden-4-yl]-3-oxopropanoyl-CoA <=> (3aS,4S,5R,7aS)-5-Hydroxy-7a-methyl-1-oxooctahydro-1H-indene-4-carboxyl-CoA + Acetyl-CoA. 3-[(3aS,4S,5R,7aS)-5-Hydroxy-7a-methyl-1-oxooctahydro-1H-inden-4-yl]-3-oxopropanoyl-CoA + CoA <=> (3aS,4S,5R,7aS)-5-Hydroxy-7a-methyl-1-oxooctahydro-1H-indene-4-carboxyl-CoA + Acetyl-CoA (R13479, EC 2.3.1.16). Catalysed by acetyl-CoA acyltransferase: QGN23_03660.
- 9-Carboxy-6-methyl-3,7-dioxononanoyl-CoA <=> 7-Carboxy-4-methyl-5-oxoheptanoyl-CoA. 9-Carboxy-6-methyl-3,7-dioxononanoyl-CoA + CoA <=> 7-Carboxy-4-methyl-5-oxoheptanoyl-CoA + Acetyl-CoA (R13483, EC 2.3.1.16). Catalysed by acetyl-CoA acyltransferase: QGN23_03660.

Other genes on the map:
- QGN23_13825: cupin domain-containing protein [K26933; EC 4.2.99.25]

Modules complete in this genome:
- Pentose phosphate pathway (Pentose phosphate cycle) (M00004)
- Pentose phosphate pathway, oxidative phase, glucose-6P => ribulose-5P (M00006)
- Pentose phosphate pathway, non-oxidative phase, fructose-6P => ribose-5P (M00007)
- Benzoate degradation, benzoate => catechol / methylbenzoate => methylcatechol (M00551)
- Catechol ortho-cleavage, catechol => 3-oxoadipate (M00568)
- CAM (Crassulacean acid metabolism), dark (M00168)

Related pathways:
- Glycolysis / Gluconeogenesis; Citrate cycle (TCA cycle); Pentose phosphate pathway; Pentose and glucuronate interconversions; Fructose and mannose metabolism; Ascorbate and aldarate metabolism; Purine metabolism; Glycine, serine and threonine metabolism; Lysine biosynthesis; Lysine degradation; Tyrosine metabolism; Phenylalanine metabolism; Chlorocyclohexane and chlorobenzene degradation; Benzoate degradation; Fluorobenzoate degradation; Inositol phosphate metabolism; Pyruvate metabolism; Xylene degradation; Toluene degradation; Chloroalkane and chloroalkene degradation; Naphthalene degradation; Glyoxylate and dicarboxylate metabolism; Nitrotoluene degradation; Styrene degradation; Methane metabolism; Carbon fixation by Calvin cycle; Other carbon fixation pathways; Vitamin B6 metabolism; Nicotinate and nicotinamide metabolism; Pinene, camphor and geraniol degradation; Nitrogen metabolism; Sulfur metabolism; Steroid degradation
